2-Oxocarboxylic acid metabolism - Streptomyces sp. RPA4-2
KEGG pathway srpz01210
Organism: Streptomyces sp. RPA4-2 (Prokaryotes > Bacteria > Actinomycetota > Streptomyces)
Genes are placed on KEGG's reference pathway by orthology. The organism may not use every step.
Class: Pathway map

2-Oxocarboxylic acids, also called 2-oxo acids and alpha-keto acids, are the most elementary set of metabolites that includes pyruvate (2-oxopropanoate), 2-oxobutanoate, oxaloacetate (2-oxosuccinate) and 2-oxoglutarate. This diagram illustrates the architecture of chain extension and modification reaction modules for 2-oxocarboxylic acids. The chain extension module RM001 is a tricarboxylic pathway where acetyl-CoA derived carbon is used to extend the chain length by one. The chain modification modules RM002 (including RM032) and RM033, together with a reductive amination step (RC00006 or RC00036), generate basic and branched-chain amino acids, respectively. The modification module RM030 is used in the biosynthesis of glucosinolates, a class of plant secondary metabolites, for conversion to oxime followed by addition of thio-glucose moiety. Furthermore, the chain extension from 2-oxoadipate to 2-oxosuberate is followed by coenzyme B biosynthesis in methonogenic archaea.

Valine/isoleucine biosynthesis, pyruvate => valine / 2-oxobutanoate => isoleucine (module M00019, complete in this genome)
1. Pyruvate => (S)-2-Acetolactate. (S)-2-Acetolactate + CO2 <=> 2 Pyruvate (R00226, EC 2.2.1.6). Catalysed by acetolactate synthase I/II/III large subunit: alsS (HEP85_02900), HEP85_15375, HEP85_28090; acetolactate synthase I/III small subunit: ilvN (HEP85_28095).
2. (S)-2-Acetolactate <=> 3-Hydroxy-3-methyl-2-oxobutanoic acid (R05071, EC 1.1.1.86). Catalysed by ketol-acid reductoisomerase: ilvC (HEP85_28100), ilvC (HEP85_37355).
3. 3-Hydroxy-3-methyl-2-oxobutanoic acid => (R)-2,3-Dihydroxy-3-methylbutanoate. (R)-2,3-Dihydroxy-3-methylbutanoate + NADP+ <=> 3-Hydroxy-3-methyl-2-oxobutanoic acid + NADPH + H+ (R04440, EC 1.1.1.86). Catalysed by ketol-acid reductoisomerase: ilvC.
* Alternative to steps 2-3: (S)-2-Acetolactate => (R)-2,3-Dihydroxy-3-methylbutanoate. (R)-2,3-Dihydroxy-3-methylbutanoate + NADP+ <=> (S)-2-Acetolactate + NADPH + H+ (R04439, EC 1.1.1.86). Catalysed by ketol-acid reductoisomerase: ilvC.
4. (R)-2,3-Dihydroxy-3-methylbutanoate => 3-Methyl-2-oxobutanoic acid. (R)-2,3-Dihydroxy-3-methylbutanoate <=> 3-Methyl-2-oxobutanoic acid + H2O (R04441, EC 4.2.1.9). Catalysed by dihydroxy-acid dehydratase: ilvD (HEP85_22930).
5. 3-Methyl-2-oxobutanoic acid <=> L-Valine. L-Valine + 2-Oxoglutarate <=> 3-Methyl-2-oxobutanoic acid + L-Glutamate (R01214, EC 2.6.1.42). Catalysed by branched-chain amino acid aminotransferase: HEP85_08450, HEP85_28155.
6. New starting compound: 2-Oxobutanoate => (S)-2-Aceto-2-hydroxybutanoate. Pyruvate + 2-Oxobutanoate <=> (S)-2-Aceto-2-hydroxybutanoate + CO2 (R08648, EC 2.2.1.6). Catalysed by acetolactate synthase I/II/III large subunit: alsS, HEP85_15375, HEP85_28090; acetolactate synthase I/III small subunit: ilvN.
7. (S)-2-Aceto-2-hydroxybutanoate <=> (R)-3-Hydroxy-3-methyl-2-oxopentanoate (R05069, EC 1.1.1.86). Catalysed by ketol-acid reductoisomerase: ilvC.
8. (R)-3-Hydroxy-3-methyl-2-oxopentanoate => (R)-2,3-Dihydroxy-3-methylpentanoate. (R)-2,3-Dihydroxy-3-methylpentanoate + NADP+ <=> (R)-3-Hydroxy-3-methyl-2-oxopentanoate + NADPH + H+ (R05068, EC 1.1.1.86). Catalysed by ketol-acid reductoisomerase: ilvC.
9. (R)-2,3-Dihydroxy-3-methylpentanoate => (S)-3-Methyl-2-oxopentanoic acid. (R)-2,3-Dihydroxy-3-methylpentanoate <=> (S)-3-Methyl-2-oxopentanoic acid + H2O (R05070, EC 4.2.1.9). Catalysed by dihydroxy-acid dehydratase: ilvD.
10. (S)-3-Methyl-2-oxopentanoic acid <=> L-Isoleucine. L-Isoleucine + 2-Oxoglutarate <=> (S)-3-Methyl-2-oxopentanoic acid + L-Glutamate (R02199, EC 2.6.1.42). Catalysed by branched-chain amino acid aminotransferase: HEP85_08450, HEP85_28155.

Citrate cycle, first carbon oxidation, oxaloacetate => 2-oxoglutarate (module M00010, complete in this genome)
1. Oxaloacetate + Acetyl-CoA => Citrate. Citrate + CoA <=> Acetyl-CoA + H2O + Oxaloacetate (R00351, EC 2.3.3.1). Catalysed by citrate synthase: HEP85_15240, HEP85_18360, HEP85_29665, HEP85_29670, HEP85_43360.
2. Citrate => Isocitrate. Citrate <=> cis-Aconitate + H2O (R01325, EC 4.2.1.3). Catalysed by aconitate hydratase A / 2-methylisocitrate dehydratase: acnA (HEP85_30060). Then: Isocitrate <=> cis-Aconitate + H2O (R01900, EC 4.2.1.3). Catalysed by aconitate hydratase A / 2-methylisocitrate dehydratase: acnA. Alternatively: Citrate <=> Isocitrate (R01324, EC 4.2.1.3). Catalysed by aconitate hydratase A / 2-methylisocitrate dehydratase: acnA.
3. Isocitrate => 2-Oxoglutarate. Isocitrate + NADP+ <=> Oxalosuccinate + NADPH + H+ (R01899, EC 1.1.1.42). Catalysed by isocitrate dehydrogenase: HEP85_33740. Then: Oxalosuccinate <=> 2-Oxoglutarate + CO2 (R00268, EC 1.1.1.42). Catalysed by isocitrate dehydrogenase: HEP85_33740. Alternatively: Isocitrate + NADP+ <=> 2-Oxoglutarate + CO2 + NADPH + H+ (R00267, EC 1.1.1.42). Catalysed by isocitrate dehydrogenase: HEP85_33740.

Ornithine biosynthesis, glutamate => ornithine (module M00028, complete in this genome)
1. L-Glutamate => N-Acetyl-L-glutamate. Acetyl-CoA + L-Glutamate <=> CoA + N-Acetyl-L-glutamate (R00259, EC 2.3.1.1). Catalysed by amino-acid N-acetyltransferase: HEP85_22825; glutamate N-acetyltransferase / amino-acid N-acetyltransferase: argJ (HEP85_08650); N-acetylglutamate synthase: HEP85_26135.
2. N-Acetyl-L-glutamate => N-Acetyl-L-glutamate 5-phosphate. ATP + N-Acetyl-L-glutamate <=> ADP + N-Acetyl-L-glutamate 5-phosphate (R02649, EC 2.7.2.8). Catalysed by acetylglutamate kinase: argB (HEP85_08645).
3. N-Acetyl-L-glutamate 5-phosphate => N-Acetyl-L-glutamate 5-semialdehyde. N-Acetyl-L-glutamate 5-semialdehyde + Orthophosphate + NADP+ <=> N-Acetyl-L-glutamate 5-phosphate + NADPH + H+ (R03443, EC 1.2.1.38). Catalysed by N-acetyl-gamma-glutamyl-phosphate reductase: argC (HEP85_08655).
4. N-Acetyl-L-glutamate 5-semialdehyde => N-Acetylornithine. N-Acetylornithine + 2-Oxoglutarate <=> N-Acetyl-L-glutamate 5-semialdehyde + L-Glutamate (R02283, EC 2.6.1.11). Catalysed by acetylornithine/N-succinyldiaminopimelate aminotransferase: HEP85_08640.
5. N-Acetylornithine => L-Ornithine. N-Acetylornithine + H2O <=> Acetate + L-Ornithine (R00669, EC 3.5.1.16). Catalysed by acetylornithine deacetylase: HEP85_33660. Alternatively: N-Acetylornithine + L-Glutamate <=> L-Ornithine + N-Acetyl-L-glutamate (R02282, EC 2.3.1.35). Catalysed by glutamate N-acetyltransferase / amino-acid N-acetyltransferase: argJ.

Leucine biosynthesis, 2-oxoisovalerate => 2-oxoisocaproate (module M00432, complete in this genome)
1. 3-Methyl-2-oxobutanoic acid + Acetyl-CoA => alpha-Isopropylmalate. alpha-Isopropylmalate + CoA <=> Acetyl-CoA + 3-Methyl-2-oxobutanoic acid + H2O (R01213, EC 2.3.3.13). Catalysed by 2-isopropylmalate synthase: leuA (HEP85_13895), cimA (HEP85_28195), HEP85_35435.
2. alpha-Isopropylmalate => (2R,3S)-3-Isopropylmalate. alpha-Isopropylmalate <=> 2-Isopropylmaleate + H2O (R03968, EC 4.2.1.33). Catalysed by 3-isopropylmalate/(R)-2-methylmalate dehydratase large subunit: leuC (HEP85_28345); 3-isopropylmalate/(R)-2-methylmalate dehydratase small subunit: leuD (HEP85_28350). Then: (2R,3S)-3-Isopropylmalate <=> 2-Isopropylmaleate + H2O (R04001, EC 4.2.1.33). Catalysed by 3-isopropylmalate/(R)-2-methylmalate dehydratase large subunit: leuC; 3-isopropylmalate/(R)-2-methylmalate dehydratase small subunit: leuD.
3. (2R,3S)-3-Isopropylmalate => 4-Methyl-2-oxopentanoate. (2R,3S)-3-Isopropylmalate + NAD+ <=> (2S)-2-Isopropyl-3-oxosuccinate + NADH + H+ (R04426, EC 1.1.1.85). Catalysed by 3-isopropylmalate dehydrogenase: HEP85_28150. Then: 4-Methyl-2-oxopentanoate + CO2 <=> (2S)-2-Isopropyl-3-oxosuccinate (R01652). Non-enzymatic.

Ectoine biosynthesis, aspartate => ectoine (module M00033, complete in this genome)
1. L-Aspartate => 4-Phospho-L-aspartate. ATP + L-Aspartate <=> ADP + 4-Phospho-L-aspartate (R00480, EC 2.7.2.4). Catalysed by aspartate kinase: HEP85_22220.
2. 4-Phospho-L-aspartate => L-Aspartate 4-semialdehyde. L-Aspartate 4-semialdehyde + Orthophosphate + NADP+ <=> 4-Phospho-L-aspartate + NADPH + H+ (R02291, EC 1.2.1.11). Catalysed by aspartate-semialdehyde dehydrogenase: HEP85_14625, HEP85_22225.
3. L-Aspartate 4-semialdehyde => L-2,4-Diaminobutanoate. L-Glutamate + L-Aspartate 4-semialdehyde <=> 2-Oxoglutarate + L-2,4-Diaminobutanoate (R06977, EC 2.6.1.76). Catalysed by diaminobutyrate-2-oxoglutarate transaminase: ectB (HEP85_10370), HEP85_20540, HEP85_29465.
4. L-2,4-Diaminobutanoate => N(gamma)-Acetyldiaminobutyrate. L-2,4-Diaminobutanoate + Acetyl-CoA <=> N(gamma)-Acetyldiaminobutyrate + CoA (R06978, EC 2.3.1.178). Catalysed by L-2,4-diaminobutyric acid acetyltransferase: ectA (HEP85_10365).
5. N(gamma)-Acetyldiaminobutyrate => Ectoine. N(gamma)-Acetyldiaminobutyrate <=> H2O + Ectoine (R06979, EC 4.2.1.108). Catalysed by L-ectoine synthase: HEP85_00550, HEP85_10375.

Isoleucine biosynthesis, pyruvate => 2-oxobutanoate (module M00535, partly present)
1. Pyruvate => (R)-2-Methylmalate. Reaction R07399. No gene is listed for this step.
2. (R)-2-Methylmalate => 2-Methylmaleate. (R)-2-Methylmalate <=> 2-Methylmaleate + H2O (R03896, EC 4.2.1.35). Catalysed by 3-isopropylmalate/(R)-2-methylmalate dehydratase large subunit: leuC; 3-isopropylmalate/(R)-2-methylmalate dehydratase small subunit: leuD.
3. 2-Methylmaleate => D-erythro-3-Methylmalate. 2-Methylmaleate + H2O <=> D-erythro-3-Methylmalate (R03898, EC 4.2.1.35). Catalysed by 3-isopropylmalate/(R)-2-methylmalate dehydratase large subunit: leuC; 3-isopropylmalate/(R)-2-methylmalate dehydratase small subunit: leuD.
4. D-erythro-3-Methylmalate => 2-Oxobutanoate. 2-Oxobutanoate + CO2 + NADH + H+ <=> D-erythro-3-Methylmalate + NAD+ (R00994, EC 1.1.1.85). Catalysed by 3-isopropylmalate dehydrogenase: HEP85_28150.

Further reactions
* 2-Oxoglutarate <=> L-Glutamate. L-Alanine + 2-Oxoglutarate <=> Pyruvate + L-Glutamate (R00258, EC 2.6.1.2). Catalysed by alanine-synthesizing transaminase: HEP85_25510, HEP85_31150.
* Links 2-Oxoglutarate + L-Phenylalanine and L-Glutamate + Phenylpyruvate. L-Phenylalanine + 2-Oxoglutarate <=> Phenylpyruvate + L-Glutamate (R00694, EC 2.6.1.1). Catalysed by aspartate aminotransferase: HEP85_23800.
* Links 2-Oxoglutarate + L-Tyrosine and L-Glutamate + 3-(4-Hydroxyphenyl)pyruvate. L-Tyrosine + 2-Oxoglutarate <=> 3-(4-Hydroxyphenyl)pyruvate + L-Glutamate (R00734, EC 2.6.1.1). Catalysed by aspartate aminotransferase: HEP85_23800.
* 2-Oxoglutarate => Succinyl-CoA. 2 Reduced ferredoxin + Succinyl-CoA + CO2 + 2 H+ <=> 2 Oxidized ferredoxin + 2-Oxoglutarate + CoA (R01197, EC 1.2.7.11, 1.2.7.3). Catalysed by 2-oxoglutarate/2-oxoacid ferredoxin oxidoreductase subunit alpha: HEP85_23630; 2-oxoglutarate/2-oxoacid ferredoxin oxidoreductase subunit beta: HEP85_23625.
* 2-Oxoglutarate => Succinyl-CoA. 2-Oxoglutarate + CoA + NAD+ <=> Succinyl-CoA + CO2 + NADH + H+ (R08549, EC 1.2.1.105). Catalysed by dihydrolipoyl dehydrogenase: lpdA (HEP85_12150), lpdA (HEP85_35075); 2-oxoglutarate dehydrogenase E2 component (dihydrolipoamide succinyltransferase): HEP85_37095; multifunctional 2-oxoglutarate metabolism enzyme: HEP85_26910.
* 2-Oxoadipate => Glutaryl-CoA. 2-Oxoadipate + CoA + NAD+ <=> Glutaryl-CoA + CO2 + NADH + H+ (R01933, EC 1.2.1.-). Catalysed by dihydrolipoyl dehydrogenase: lpdA; 2-oxoglutarate dehydrogenase E2 component (dihydrolipoamide succinyltransferase): HEP85_37095.
* Pyruvate => Acetyl-CoA. Pyruvate + CoA + NAD+ <=> Acetyl-CoA + CO2 + NADH + H+ (R00209, EC 1.2.1.104). Catalysed by pyruvate dehydrogenase E1 component: aceE (HEP85_12165), aceE (HEP85_13325), aceE (HEP85_37100); dihydrolipoyl dehydrogenase: lpdA; pyruvate dehydrogenase E2 component (dihydrolipoyllysine-residue acetyltransferase): HEP85_37225.
* Pyruvate => Acetyl-CoA. 2 Reduced ferredoxin + Acetyl-CoA + CO2 + 2 H+ <=> 2 Oxidized ferredoxin + Pyruvate + CoA (R01196, EC 1.2.7.11). Catalysed by 2-oxoglutarate/2-oxoacid ferredoxin oxidoreductase subunit alpha: HEP85_23630; 2-oxoglutarate/2-oxoacid ferredoxin oxidoreductase subunit beta: HEP85_23625.
* 3-Methyl-2-oxobutanoic acid => 2-Methylpropanoyl-CoA. 3-Methyl-2-oxobutanoic acid + CoA + NAD+ <=> 2-Methylpropanoyl-CoA + CO2 + NADH + H+ (R01210, EC 1.2.1.25). Catalysed by 2-oxoisovalerate dehydrogenase E1 component subunit alpha: pdhA (HEP85_21350), pdhA (HEP85_21430); 2-oxoisovalerate dehydrogenase E1 component subunit beta: HEP85_21355, HEP85_21435; dihydrolipoyl dehydrogenase: lpdA; 2-oxoisovalerate dehydrogenase E2 component (dihydrolipoyl transacylase): HEP85_21360, HEP85_21440; 2-oxoisovalerate dehydrogenase E1 component: HEP85_37220.
* 2-Oxobutanoate <=> (S)-2-Aminobutanoate. (S)-2-Aminobutanoate + 2-Oxoglutarate <=> 2-Oxobutanoate + L-Glutamate (R10991, EC 2.6.1.42). Catalysed by branched-chain amino acid aminotransferase: HEP85_08450, HEP85_28155.
* (S)-3-Methyl-2-oxopentanoic acid => (S)-2-Methylbutanoyl-CoA. (S)-3-Methyl-2-oxopentanoic acid + CoA + NAD+ <=> (S)-2-Methylbutanoyl-CoA + CO2 + NADH + H+ (R03171, EC 1.2.1.25). Catalysed by 2-oxoisovalerate dehydrogenase E1 component subunit alpha: pdhA; 2-oxoisovalerate dehydrogenase E1 component subunit beta: HEP85_21355, HEP85_21435; dihydrolipoyl dehydrogenase: lpdA; 2-oxoisovalerate dehydrogenase E2 component (dihydrolipoyl transacylase): HEP85_21360, HEP85_21440; 2-oxoisovalerate dehydrogenase E1 component: HEP85_37220.
* Oxaloacetate <=> L-Aspartate. L-Aspartate + 2-Oxoglutarate <=> Oxaloacetate + L-Glutamate (R00355, EC 2.6.1.1). Catalysed by aspartate aminotransferase: HEP85_23800.
* alpha-Isopropylmalate => (2R,3S)-3-Isopropylmalate. (2R,3S)-3-Isopropylmalate <=> alpha-Isopropylmalate (R10170, EC 4.2.1.33). Catalysed by 3-isopropylmalate/(R)-2-methylmalate dehydratase large subunit: leuC; 3-isopropylmalate/(R)-2-methylmalate dehydratase small subunit: leuD.
* (2R,3S)-3-Isopropylmalate => 4-Methyl-2-oxopentanoate. (2R,3S)-3-Isopropylmalate + NAD+ <=> 4-Methyl-2-oxopentanoate + CO2 + NADH + H+ (R10052, EC 1.1.1.85). Catalysed by 3-isopropylmalate dehydrogenase: HEP85_28150.
* 4-Methyl-2-oxopentanoate <=> L-Leucine. L-Leucine + 2-Oxoglutarate <=> 4-Methyl-2-oxopentanoate + L-Glutamate (R01090, EC 2.6.1.42). Catalysed by branched-chain amino acid aminotransferase: HEP85_08450, HEP85_28155.
* 4-Methyl-2-oxopentanoate => 3-Methylbutanoyl-CoA. 4-Methyl-2-oxopentanoate + CoA + NAD+ <=> 3-Methylbutanoyl-CoA + CO2 + NADH + H+ (R01651, EC 1.2.1.25). Catalysed by 2-oxoisovalerate dehydrogenase E1 component subunit alpha: pdhA; 2-oxoisovalerate dehydrogenase E1 component subunit beta: HEP85_21355, HEP85_21435; dihydrolipoyl dehydrogenase: lpdA; 2-oxoisovalerate dehydrogenase E2 component (dihydrolipoyl transacylase): HEP85_21360, HEP85_21440; 2-oxoisovalerate dehydrogenase E1 component: HEP85_37220.
* 2-(2'-Methylthio)ethylmalic acid <=> 3-(2'-Methylthio)ethylmalic acid (R08620, EC 4.2.1.170). Catalysed by 3-isopropylmalate/(R)-2-methylmalate dehydratase large subunit: leuC.
* Links 2-Oxo-5-methylthiopentanoic acid and Homomethionine. 2-Oxo-5-methylthiopentanoic acid + L-Amino acid <=> Homomethionine + 2-Oxo acid (R08622, EC 2.6.1.-). Catalysed by branched-chain amino acid aminotransferase: HEP85_08450, HEP85_28155.
* 2-(3'-Methylthio)propylmalic acid <=> 3-(3'-Methylthio)propylmalic acid (R08624, EC 4.2.1.170). Catalysed by 3-isopropylmalate/(R)-2-methylmalate dehydratase large subunit: leuC.
* Links 2-Oxo-6-methylthiohexanoic acid and Dihomomethionine. 2-Oxo-6-methylthiohexanoic acid + L-Amino acid <=> Dihomomethionine + 2-Oxo acid (R08626, EC 2.6.1.-). Catalysed by branched-chain amino acid aminotransferase: HEP85_08450, HEP85_28155.
* 2-(4'-Methylthio)butylmalic acid <=> 3-(4'-Methylthio)butylmalic acid (R08628, EC 4.2.1.170). Catalysed by 3-isopropylmalate/(R)-2-methylmalate dehydratase large subunit: leuC.
* 2-(5'-Methylthio)pentylmalic acid <=> 3-(5'-Methylthio)pentylmalic acid (R08634, EC 4.2.1.170). Catalysed by 3-isopropylmalate/(R)-2-methylmalate dehydratase large subunit: leuC.
* 2-(6'-Methylthio)hexylmalic acid <=> 3-(6'-Methylthio)hexylmalic acid (R08641, EC 4.2.1.170). Catalysed by 3-isopropylmalate/(R)-2-methylmalate dehydratase large subunit: leuC.
* 2-(7'-Methylthio)heptylmalic acid <=> 3-(7'-Methylthio)heptylmalic acid (R08645, EC 4.2.1.170). Catalysed by 3-isopropylmalate/(R)-2-methylmalate dehydratase large subunit: leuC.

Modules complete in this genome
* Valine/isoleucine biosynthesis, pyruvate => valine / 2-oxobutanoate => isoleucine (M00019)
* Ornithine biosynthesis, glutamate => ornithine (M00028)
* Ectoine biosynthesis, aspartate => ectoine (M00033)
* Citrate cycle, first carbon oxidation, oxaloacetate => 2-oxoglutarate (M00010)
* Citrate cycle, second carbon oxidation, 2-oxoglutarate => oxaloacetate (M00011)
* Leucine biosynthesis, 2-oxoisovalerate => 2-oxoisocaproate (M00432)
* Pyruvate oxidation, pyruvate => acetyl-CoA (M00307)
